Methane metabolism in Streptococcus pyogenes A20
Subsystem of Path2Models BMID000000142500, a genome-scale metabolic model of Streptococcus pyogenes A20. It holds 14 reactions and 18 genes.
The model assigns no subsystems; reactions are grouped by the KEGG pathway of their KEGG reaction, so a group may be only a fragment of its pathway. Arrows are two-way because the pipeline did not curate directions.

1. D-fructose-1,6-bisphosphate D-glyceraldehyde-3-phosphate-lyase (glycerone-phosphate-forming), EC 4.1.2.13
   D-fructofuranose 1,6-bisphosphate(4-) ⇌ D-glyceraldehyde 3-phosphate + glycerone phosphate  (intracellular)
   Genes: A20_1652c

2. ATP:glycerone phosphotransferase, EC 2.7.1.29
   H(+) + ADP + glycerone phosphate ⇌ ATP + glycerone  (intracellular)
   Genes: A20_0476

3. 2-Phospho-D-glycerate 2,3-phosphomutase, EC 5.4.2.1, 5.4.2.4
   3-phospho-D-glycerate ⇌ 2-phospho-D-glycerate  (intracellular)
   Genes: A20_0539c or A20_1198c or A20_1552c

4. 2-phospho-D-glycerate hydro-lyase (phosphoenolpyruvate-forming), EC 4.2.1.11
   H2O + phosphoenolpyruvate ⇌ 2-phospho-D-glycerate  (intracellular)
   Genes: A20_0600

5. ATP:D-fructose-6-phosphate 1-phosphotransferase, EC 2.7.1.11
   H(+) + D-fructofuranose 1,6-bisphosphate(4-) + ADP ⇌ ATP + beta-D-fructofuranose 6-phosphate(2-)  (intracellular)
   Genes: A20_1023c

6. D-Fructose-1,6-bisphosphate 1-phosphohydrolase, EC 3.1.3.11
   H2O + D-fructofuranose 1,6-bisphosphate(4-) ⇌ beta-D-fructofuranose 6-phosphate(2-) + phosphate  (intracellular)
   Genes: A20_1023c

7. acetyl-CoA:phosphate acetyltransferase, EC 2.3.1.8
   CoA + acetyl phosphate(2-) ⇌ acetyl-CoA(4-) + phosphate  (intracellular)
   Genes: A20_0889

8. pyruvate:ferredoxin 2-oxidoreductase (CoA-acetylating), EC 1.2.7.-, 1.2.7.1
   H(+) + CO(2) + reduced ferredoxin + acetyl-CoA(4-) ⇌ CoA + oxidized ferredoxin + pyruvate  (intracellular)
   Genes: A20_0794 or A20_0795 or A20_0796 or A20_0797 or A20_1617 or A20_1788c

9. ATP:pyruvate,water phosphotransferase, EC 2.7.9.2
   H2O + pyruvate + ATP ⇌ 2 H(+) + AMP + phosphoenolpyruvate + phosphate  (intracellular)
   Genes: A20_1022c

10. phosphate:oxaloacetate carboxy-lyase (adding phosphate;phosphoenolpyruvate-forming), EC 4.1.1.31
   H(+) + oxaloacetate + phosphate ⇌ CO(2) + H2O + phosphoenolpyruvate  (intracellular)
   Genes: A20_0547

11. ATP:acetate phosphotransferase, EC 2.7.2.1, 2.7.2.15
   acetyl phosphate(2-) + ADP ⇌ acetate + ATP  (intracellular)
   Genes: A20_0141

12. 5,10-Methylenetetrahydrofolate:glycine hydroxymethyltransferase, EC 2.1.2.1
   (6R)-5,10-methylenetetrahydrofolate + H2O + glycine ⇌ L-serine + (6S)-5,6,7,8-tetrahydrofolate  (intracellular)
   Genes: A20_0905

13. 5,10-methylenetetrahydromethanopterin:glycine hydroxymethyltransferase, EC 2.1.2.-, 2.1.2.1
   H2O + glycine + 5,10-methylenetetrahydromethanopterin(3-) ⇌ L-serine + 5,6,7,8-tetrahydromethanopterin(3-)  (intracellular)
   Genes: A20_0905

14. L-Serine:glyoxylate aminotransferase, EC 2.6.1.45
   L-serine + glyoxylate ⇌ glycine + 3-hydroxypyruvate  (intracellular)
   Genes: A20_0905